Propanoate metabolism in Bacillus subtilis subsp. subtilis str. 168
Subsystem of Bacillus_subtilis_subsp._subtilis_str._168_SEED_model (yw595/SEED), a genome-scale metabolic model of Bacillus subtilis subsp. subtilis str. 168. It holds 6 reactions and 6 genes.
The model file names no subsystems; reactions are grouped by the subsystem or pathway that their identifiers have in BiGG, VMH, KEGG or MetaCyc, so a group may be only a fragment of its pathway.

reaction | equation | compartment | EC | gene rule | PMID
rxn00679: 2-Methylcitrate oxaloacetate-lyase | H2O + Oxaloacetate + Propionyl-CoA → CoA + H+ + 2-Methylcitrate | cytosol | 4.1.3.31 | peg.2418 | -
rxn00748: Glycerone-phosphate phospho-lyase | Glycerone-phosphate → Phosphate + H+ + 2-Oxopropanal | cytosol | 4.2.3.3 | peg.2252 | -
rxn00289: (2S,3R)-3-Hydroxybutane-1,2,3-tricarboxylate pyruvate-lyase | Methylisocitrate ⇌ Pyruvate + Succinate | cytosol | 4.1.3.30 | peg.2416 | -
rxn00985: ATP:acetate phosphotransferase | ATP + H+ + Propionate ⇌ ADP + Propionyl phosphate | cytosol | 2.7.2.1 | peg.2950 | -
rxn00670: acetyl-CoA:phosphate acetyltransferase | Phosphate + H+ + Propionyl-CoA ⇌ CoA + Propionyl phosphate | cytosol | 2.3.1.8 | peg.3772 | -
rxn00741: 2-Hydroxybutyrate:NAD+ oxidoreductase | NAD + 2-Hydroxybutyrate ⇌ NADH + H+ + 2-Oxobutyrate | cytosol | 1.1.1.27 | peg.306 | -

Genes: peg.2418, peg.2252, peg.2416, peg.2950, peg.3772, peg.306